Citrate cycle (TCA cycle) - Streptomyces sp. CB09001
KEGG pathway stcb00020
Organism: Streptomyces sp. CB09001
The steps and any description are KEGG's general ones. This genome's genes are matched to them by orthology.
Only part of this genome's gene assignments is listed here.
Class: Metabolism > Carbohydrate metabolism

Reactions
Enzyme N6-(dihydrolipoyl)lysine <=> Enzyme N6-(lipoyl)lysine. Enzyme N6-(dihydrolipoyl)lysine + NAD+ <=> Enzyme N6-(lipoyl)lysine + NADH + H+ (R07618, EC 1.8.1.4). Catalysed by dihydrolipoyl dehydrogenase: lpdA (C4J65_07770).
Fumarate <=> (S)-Malate. (S)-Malate <=> Fumarate + H2O (R01082, EC 4.2.1.2). Catalysed by fumarate hydratase, class II: aspA (C4J65_22295).
